Pseudomonas_aeruginosa_H5708_SEED_model (liaochen1988/Source_code_for_Pseudomonas_Metabolomics_Paper): Alanine, aspartate and glutamate metabolism
Organism: Pseudomonas aeruginosa
18 reactions and 25 genes.
The model file names no subsystems; reactions are grouped by the subsystem or pathway that their identifiers have in BiGG, VMH, KEGG or MetaCyc, so a group may be only a fragment of its pathway.

- H2O + N-Acetyl-L-aspartate <=> Acetate + L-Aspartate in the cytosol_0. N-Acetyl-L-aspartate amidohydrolase (EC 3.5.1.15), encoded by fig|287.6619.peg.5234.
- H2O + O2 + L-Aspartate => NH3 + H2O2 + Oxaloacetate in the cytosol_0. L-Aspartic acid:oxygen oxidoreductase (deaminating) (EC 1.4.3.16, 1.4.3.2), encoded by fig|287.6619.peg.4467.
- 2-Oxoglutarate + L-Aspartate <=> L-Glutamate + Oxaloacetate in the cytosol_0. L-Aspartate:2-oxoglutarate aminotransferase (EC 2.6.1.1), encoded by fig|287.6619.peg.3072 or fig|287.6619.peg.304 or fig|287.6619.peg.5776 or fig|287.6619.peg.5293 or fig|287.6619.peg.827 or fig|287.6619.peg.4355.
- L-Glutamine + D-fructose-6-phosphate <=> L-Glutamate + D-Glucosamine phosphate in the cytosol_0. L glutamine D fructose 6 phosphate isomerase deaminating (EC 2.6.1.16), encoded by fig|287.6619.peg.2178.
- 2 H2O + NAD + 1-Pyrroline-5-carboxylate <=> NADH + L-Glutamate + H+ in the cytosol_0. S 1 pyrroline 5 carboxylate NAD oxidoreductase (EC 1.5.1.12), encoded by fig|287.6619.peg.4446.
- H2O + NAD + L-Glutamate <=> NADH + NH3 + 2-Oxoglutarate + H+ in the cytosol_0. L-Glutamate:NAD+ oxidoreductase (deaminating) (EC 1.4.1.2, 1.4.1.3, 1.4.1.4), encoded by fig|287.6619.peg.1925.
- 2-Oxoglutarate + GABA <=> L-Glutamate + 4-Oxobutanoate in the cytosol_0. 4-Aminobutanoate:2-oxoglutarate aminotransferase (EC 2.6.1.19), encoded by fig|287.6619.peg.302.
- ATP + NH3 + L-Glutamate => ADP + Phosphate + L-Glutamine + H+ in the cytosol_0. L-Glutamate:ammonia ligase (ADP-forming) (EC 6.3.1.2), encoded by fig|287.6619.peg.5441.
- H2O + ATP + L-Aspartate + L-Glutamine => PPi + AMP + L-Glutamate + 2 H+ + L-Asparagine in the cytosol_0. L-aspartate:L-glutamine amido-ligase (AMP-forming) (EC 6.3.5.4), encoded by fig|287.6619.peg.1527 or fig|287.6619.peg.3088 or fig|287.6619.peg.59.
- H2O + NADP + L-Glutamate <=> NADPH + NH3 + 2-Oxoglutarate + H+ in the cytosol_0. L-Glutamate:NADP+ oxidoreductase (deaminating) (EC 1.4.1.3, 1.4.1.4), encoded by fig|287.6619.peg.4869.
- NADP + 2 L-Glutamate <=> NADPH + 2-Oxoglutarate + L-Glutamine + H+ in the cytosol_0. L-Glutamate:NADP+ oxidoreductase (transaminating) (EC 1.4.1.13), encoded by fig|287.6619.peg.5357 and fig|287.6619.peg.5358.
- H2O + L-Glutamine => NH3 + L-Glutamate in the cytosol_0. L-Glutamine amidohydrolase (EC 3.5.1.2, 3.5.1.38, 6.3.5.4), encoded by fig|287.6619.peg.3568.
- H2O + NADP + 4-Oxobutanoate => NADPH + Succinate + 2 H+ in the cytosol_0. Succinate-semialdehyde:NADP+ oxidoreductase (EC 1.2.1.16, 1.2.1.79), encoded by fig|287.6619.peg.5469.
- H2O + NAD + 4-Oxobutanoate => NADH + Succinate + 2 H+ in the cytosol_0. Succinate-semialdehyde:NAD+ oxidoreductase (EC 1.2.1.16, 1.2.1.24), encoded by fig|287.6619.peg.5469.
- ATP + L-Aspartate + Citrulline <=> PPi + AMP + 2 H+ + L-Argininosuccinate in the cytosol_0. L-Citrulline:L-aspartate ligase (AMP-forming) (EC 6.3.4.5), encoded by fig|287.6619.peg.1481.
- L-Argininosuccinate <=> L-Arginine + Fumarate in the cytosol_0. 2 Nomega L argininosuccinate arginine lyase fumarate forming (EC 4.3.2.1), encoded by fig|287.6619.peg.5603.
- L-Aspartate <=> NH3 + Fumarate in the cytosol_0. L-Aspartate ammonia-lyase (EC 3.5.1.38, 4.3.1.1), encoded by fig|287.6619.peg.5774.
- H2O + 2 ATP + CO2 + NH3 <=> 2 ADP + Phosphate + 3 H+ + Carbamoylphosphate in the cytosol_0. Carbon dioxide ammonia ligase ADP forming carbamate phosphorylating (EC 6.3.4.16, 6.3.4.16-), encoded by fig|287.6619.peg.1365.

Genes: fig|287.6619.peg.5469, fig|287.6619.peg.4467, fig|287.6619.peg.1527, fig|287.6619.peg.3088, fig|287.6619.peg.59, fig|287.6619.peg.5603, fig|287.6619.peg.5234, fig|287.6619.peg.2178, fig|287.6619.peg.4446, fig|287.6619.peg.1925, fig|287.6619.peg.302, fig|287.6619.peg.5441, fig|287.6619.peg.1365, fig|287.6619.peg.3568, fig|287.6619.peg.4869, fig|287.6619.peg.3072, fig|287.6619.peg.304, fig|287.6619.peg.5776, fig|287.6619.peg.5293, fig|287.6619.peg.827, fig|287.6619.peg.4355, fig|287.6619.peg.1481, fig|287.6619.peg.5357, fig|287.6619.peg.5358, fig|287.6619.peg.5774